A KEGG organism pathway
Organism: Granulicella sp. 5B5 (Prokaryotes > Bacteria > Acidobacteriota > Granulicella)
Genes are placed on KEGG's reference pathway by orthology. The organism may not use every step.
Only part of this genome's gene assignments is listed here.

Reactions
- Urea => Urea-1-carboxylate. ATP + Urea + HCO3- <=> ADP + Orthophosphate + Urea-1-carboxylate (R00774, EC 6.3.4.6). Catalysed by urea/guanidine carboxylase: uca (GOB94_06565).
- Urea-1-carboxylate => CO2. Urea-1-carboxylate + H2O <=> 2 CO2 + 2 Ammonia (R00005, EC 3.5.1.54). Catalysed by allophanate hydrolase: atzF (GOB94_06570).
- ATP + Guanidine + HCO3- <=> ADP + Orthophosphate + Carboxyguanidine (R13626, EC 6.3.4.26). Catalysed by urea/guanidine carboxylase: uca.

Name of this pathway: Atrazine degradation - Granulicella sp. 5B5
KEGG pathway grb00791
Class: Metabolism > Xenobiotics biodegradation and metabolism
